Glyoxylate and dicarboxylate metabolism in Lacticaseibacillus casei LcY
Subsystem of Lactobacillus casei LcY (Tjmoutinho/Lactobacillus), a genome-scale metabolic model of Lacticaseibacillus casei LcY. It holds 7 reactions and 9 genes.
The model file names no subsystems; reactions are grouped by the subsystem or pathway that their identifiers have in BiGG, VMH, KEGG or MetaCyc, so a group may be only a fragment of its pathway.

1. glycine synthase, EC 1.4.4.2, 1.8.1.4, 2.1.2.10
   NAD + Glycine + Tetrahydrofolate <-> NADH + CO2 + NH3 + 5-10-Methylenetetrahydrofolate  (cytosol)
   Genes: 1321951_._5_._peg_._1911

2. 4-hydroxy-2-oxoglutarate glyoxylate-lyase (pyruvate-forming), EC 4.1.3.16, 4.1.3.42
   4-Hydroxy-2-oxoglutarate <-> Pyruvate + Glyoxalate  (cytosol)
   Genes: ((1321951_._5_._peg_._2827 or 1321951_._5_._peg_._2828 or 1321951_._5_._peg_._54) and 1321951_._5_._peg_._54) or 1321951_._5_._peg_._54

3. Glycolate:NADP+ oxidoreductase, EC 1.1.1.26, 1.1.1.79
   NADP + Glycolate <-> NADPH + Glyoxalate + H+  (cytosol)
   Genes: 1321951_._5_._peg_._193 and 1321951_._5_._peg_._193

4. Glycolate:NAD+ oxidoreductase, EC 1.1.1.26, 1.1.1.29, 1.1.99.14
   NAD + Glycolate <-> NADH + Glyoxalate + H+  (cytosol)
   Genes: (1321951_._5_._peg_._193 and 1321951_._5_._peg_._193) or 1321951_._5_._peg_._193

5. 2-Phosphoglycolate phosphohydrolase, EC 3.1.3.18
   H2O + 2-Phosphoglycolate -> Phosphate + Glycolate  (cytosol)
   Genes: 1321951_._5_._peg_._832

6. hydroxypyruvate carboxy-lyase (glycolaldehyde-forming), EC 4.1.1.40
   H+ + Hydroxypyruvate <-> CO2 + Glycolaldehyde  (cytosol)
   Genes: 1321951_._5_._peg_._1371 or 1321951_._5_._peg_._1372

7. glycolaldehyde:NAD+ oxidoreductase, EC 1.2.1.21
   H2O + NAD + Glycolaldehyde -> NADH + 2 H+ + Glycolate  (cytosol)
   Genes: 1321951_._5_._peg_._2562

Genes: 1321951_._5_._peg_._193, 1321951_._5_._peg_._2562, 1321951_._5_._peg_._1911, 1321951_._5_._peg_._2827, 1321951_._5_._peg_._2828, 1321951_._5_._peg_._54, 1321951_._5_._peg_._832, 1321951_._5_._peg_._1371, 1321951_._5_._peg_._1372